Lactobacillus plantarum strain FlyG2.1.8 (Tjmoutinho/Lactobacillus): Atrazine degradation
Organism: Lactiplantibacillus plantarum
4 reactions and 3 genes.
The model file names no subsystems; reactions are grouped by the subsystem or pathway that their identifiers have in BiGG, VMH, KEGG or MetaCyc, so a group may be only a fragment of its pathway.

1. rxn04779, EC 3.5.4.-
   H2O + H+ + Cyromazine <=> NH3 + N-Cyclopropylammeline  (cytosol)
   Genes: 1590_._603_._peg_._597

2. rxn04780, EC 3.5.4.-
   H2O + H+ + N-Cyclopropylammeline <=> NH3 + N-Cyclopropylammelide  (cytosol)
   Genes: 1590_._603_._peg_._597

3. rxn04781, EC 3.5.4.-
   H2O + H+ + N-Cyclopropylammelide <=> Cyanuric acid + Cyclopropylamine  (cytosol)
   Genes: 1590_._603_._peg_._597

4. biuret amidohydrolase, EC 3.5.1.84
   H2O + Biuret <=> NH3 + Allophanate  (cytosol)
   Genes: 1590_._603_._peg_._2451 or 1590_._603_._peg_._573